Folate biosynthesis in an organism or community that the file does not name
Subsystem of SRR9220417.asm1 (Gibbons-Lab/2021_microbiome_course_data), a genome-scale metabolic model of an organism or community that the file does not name. It holds 4 reactions and 2 genes.
The model file names no subsystems; reactions are grouped by the subsystem or pathway that their identifiers have in BiGG, VMH, KEGG or MetaCyc, so a group may be only a fragment of its pathway.

- 4-aminobenzoate-glutamate + H2O + H+ <-> 4-Aminobenzoate + D-Glutamate in the cytosol. DACL, no gene assigned.
- 2 Amino 4 hydroxy 6 hydroxymethyl 7 8 dihydropteridine + 4-Aminobenzoate -> Dihydropteroate + H2O in the cytosol. Dihydropteroate synthase, encoded by k141_20_1. MetaNetX MNXR142732.
- Dihydroneopterin -> 2 Amino 4 hydroxy 6 hydroxymethyl 7 8 dihydropteridine + Glycolaldehyde in the cytosol. Dihydroneopterin aldolase, encoded by k141_109_8. MetaNetX MNXR138235.
- Chorismate + Ammonium -> 4-amino-4-deoxychorismate + H2O in the cytosol. PABB (EC 2.6.1.85), no gene assigned. KEGG R05552; MetaNetX MNXR102311.